Metabolic pathways - Listeria ivanovii WSLC3009 (part 1 of 5)
KEGG pathway liw01100
Organism: Listeria ivanovii WSLC3009 (Prokaryotes > Bacteria > Bacilli > Listeria)
Derived from the reference map by orthology, which does not show that the pathway is active here.
Only part of this genome's gene assignments is listed here.
Class: Pathway map

[Fatty acid biosynthesis, elongation (module M00083, complete in this genome)]
1. Acetyl-[acyl-carrier protein] + Malonyl-[acyl-carrier protein] <=> Acetoacetyl-[acp]. Acetyl-[acyl-carrier protein] + Malonyl-[acyl-carrier protein] <=> Acetoacetyl-[acp] + CO2 + Acyl-carrier protein (R04355, EC 2.3.1.179). Catalysed by 3-oxoacyl-[acyl-carrier-protein] synthase II: AX25_11685.
2. Acetoacetyl-[acp] <=> (3R)-3-Hydroxybutanoyl-[acyl-carrier protein]. (3R)-3-Hydroxybutanoyl-[acyl-carrier protein] + NADP+ <=> Acetoacetyl-[acp] + NADPH + H+ (R04533, EC 1.1.1.100). Catalysed by 3-oxoacyl-[acyl-carrier protein] reductase: AX25_02130, fabG (AX25_07215), AX25_09590.
3. (3R)-3-Hydroxybutanoyl-[acyl-carrier protein] <=> But-2-enoyl-[acyl-carrier protein]. (3R)-3-Hydroxybutanoyl-[acyl-carrier protein] <=> But-2-enoyl-[acyl-carrier protein] + H2O (R04428, EC 4.2.1.59). Catalysed by 3-hydroxyacyl-[acyl-carrier-protein] dehydratase: AX25_13030.
4. But-2-enoyl-[acyl-carrier protein] <=> Butyryl-[acp]. Butyryl-[acp] + NAD+ <=> But-2-enoyl-[acyl-carrier protein] + NADH + H+ (R04429, EC 1.3.1.9). Catalysed by enoyl-[acyl-carrier protein] reductase I: AX25_04985; enoyl-[acyl-carrier protein] reductase II: AX25_04130. Alternatively: Butyryl-[acp] + NADP+ <=> But-2-enoyl-[acyl-carrier protein] + NADPH + H+ (R04430, EC 1.3.1.10, 1.3.1.104). Catalysed by enoyl-[acyl-carrier protein] reductase I: AX25_04985; enoyl-[acyl-carrier protein] reductase III: AX25_08970.
5. Butyryl-[acp] + Malonyl-[acyl-carrier protein] <=> 3-Oxohexanoyl-[acp]. Butyryl-[acp] + Malonyl-[acyl-carrier protein] <=> 3-Oxohexanoyl-[acp] + CO2 + Acyl-carrier protein (R04952, EC 2.3.1.179). Catalysed by 3-oxoacyl-[acyl-carrier-protein] synthase II: AX25_11685.
6. 3-Oxohexanoyl-[acp] <=> (3R)-3-Hydroxyhexanoyl-[acyl-carrier protein]. (3R)-3-Hydroxyhexanoyl-[acyl-carrier protein] + NADP+ <=> 3-Oxohexanoyl-[acp] + NADPH + H+ (R04953, EC 1.1.1.100). Catalysed by 3-oxoacyl-[acyl-carrier protein] reductase: AX25_02130, fabG, AX25_09590.
7. (3R)-3-Hydroxyhexanoyl-[acyl-carrier protein] <=> trans-Hex-2-enoyl-[acp]. (3R)-3-Hydroxyhexanoyl-[acyl-carrier protein] <=> trans-Hex-2-enoyl-[acp] + H2O (R04954, EC 4.2.1.59). Catalysed by 3-hydroxyacyl-[acyl-carrier-protein] dehydratase: AX25_13030.
8. trans-Hex-2-enoyl-[acp] <=> Hexanoyl-[acp]. Hexanoyl-[acp] + NAD+ <=> trans-Hex-2-enoyl-[acp] + NADH + H+ (R04955, EC 1.3.1.9). Catalysed by enoyl-[acyl-carrier protein] reductase I: AX25_04985; enoyl-[acyl-carrier protein] reductase II: AX25_04130. Alternatively: Hexanoyl-[acp] + NADP+ <=> trans-Hex-2-enoyl-[acp] + NADPH + H+ (R04956, EC 1.3.1.10, 1.3.1.104). Catalysed by enoyl-[acyl-carrier protein] reductase I: AX25_04985; enoyl-[acyl-carrier protein] reductase III: AX25_08970.
9. Hexanoyl-[acp] + Malonyl-[acyl-carrier protein] <=> 3-Oxooctanoyl-[acp]. Hexanoyl-[acp] + Malonyl-[acyl-carrier protein] <=> 3-Oxooctanoyl-[acp] + CO2 + Acyl-carrier protein (R04957, EC 2.3.1.179). Catalysed by 3-oxoacyl-[acyl-carrier-protein] synthase II: AX25_11685.
10. 3-Oxooctanoyl-[acp] <=> (3R)-3-Hydroxyoctanoyl-[acyl-carrier protein]. (3R)-3-Hydroxyoctanoyl-[acyl-carrier protein] + NADP+ <=> 3-Oxooctanoyl-[acp] + NADPH + H+ (R04536, EC 1.1.1.100). Catalysed by 3-oxoacyl-[acyl-carrier protein] reductase: AX25_02130, fabG, AX25_09590.
11. (3R)-3-Hydroxyoctanoyl-[acyl-carrier protein] <=> trans-Oct-2-enoyl-[acp]. (3R)-3-Hydroxyoctanoyl-[acyl-carrier protein] <=> trans-Oct-2-enoyl-[acp] + H2O (R04537, EC 4.2.1.59). Catalysed by 3-hydroxyacyl-[acyl-carrier-protein] dehydratase: AX25_13030.
12. trans-Oct-2-enoyl-[acp] <=> Octanoyl-[acp]. Octanoyl-[acp] + NAD+ <=> trans-Oct-2-enoyl-[acp] + NADH + H+ (R04958, EC 1.3.1.9). Catalysed by enoyl-[acyl-carrier protein] reductase I: AX25_04985; enoyl-[acyl-carrier protein] reductase II: AX25_04130. Alternatively: Octanoyl-[acp] + NADP+ <=> trans-Oct-2-enoyl-[acp] + NADPH + H+ (R04959, EC 1.3.1.10, 1.3.1.104). Catalysed by enoyl-[acyl-carrier protein] reductase I: AX25_04985; enoyl-[acyl-carrier protein] reductase III: AX25_08970.
13. Octanoyl-[acp] + Malonyl-[acyl-carrier protein] <=> 3-Oxodecanoyl-[acp]. Octanoyl-[acp] + Malonyl-[acyl-carrier protein] <=> 3-Oxodecanoyl-[acp] + CO2 + Acyl-carrier protein (R04960, EC 2.3.1.179). Catalysed by 3-oxoacyl-[acyl-carrier-protein] synthase II: AX25_11685.
14. 3-Oxodecanoyl-[acp] <=> (3R)-3-Hydroxydecanoyl-[acyl-carrier protein]. (3R)-3-Hydroxydecanoyl-[acyl-carrier protein] + NADP+ <=> 3-Oxodecanoyl-[acp] + NADPH (R04534, EC 1.1.1.100). Catalysed by 3-oxoacyl-[acyl-carrier protein] reductase: AX25_02130, fabG, AX25_09590.
15. (3R)-3-Hydroxydecanoyl-[acyl-carrier protein] <=> trans-Dec-2-enoyl-[acp]. (3R)-3-Hydroxydecanoyl-[acyl-carrier protein] <=> trans-Dec-2-enoyl-[acp] + H2O (R04535, EC 4.2.1.59). Catalysed by 3-hydroxyacyl-[acyl-carrier-protein] dehydratase: AX25_13030.
16. trans-Dec-2-enoyl-[acp] <=> Decanoyl-[acp]. Decanoyl-[acp] + NAD+ <=> trans-Dec-2-enoyl-[acp] + NADH + H+ (R04961, EC 1.3.1.9). Catalysed by enoyl-[acyl-carrier protein] reductase I: AX25_04985; enoyl-[acyl-carrier protein] reductase II: AX25_04130. Alternatively: Decanoyl-[acp] + NADP+ <=> trans-Dec-2-enoyl-[acp] + NADPH + H+ (R04962, EC 1.3.1.10, 1.3.1.104). Catalysed by enoyl-[acyl-carrier protein] reductase I: AX25_04985; enoyl-[acyl-carrier protein] reductase III: AX25_08970.
17. Decanoyl-[acp] + Malonyl-[acyl-carrier protein] <=> 3-Oxododecanoyl-[acp]. Decanoyl-[acp] + Malonyl-[acyl-carrier protein] <=> 3-Oxododecanoyl-[acp] + CO2 + Acyl-carrier protein (R04963, EC 2.3.1.179). Catalysed by 3-oxoacyl-[acyl-carrier-protein] synthase II: AX25_11685.
18. 3-Oxododecanoyl-[acp] <=> (3R)-3-Hydroxydodecanoyl-[acyl-carrier protein]. (3R)-3-Hydroxydodecanoyl-[acyl-carrier protein] + NADP+ <=> 3-Oxododecanoyl-[acp] + NADPH + H+ (R04964, EC 1.1.1.100). Catalysed by 3-oxoacyl-[acyl-carrier protein] reductase: AX25_02130, fabG, AX25_09590.
19. (3R)-3-Hydroxydodecanoyl-[acyl-carrier protein] <=> trans-Dodec-2-enoyl-[acp]. (3R)-3-Hydroxydodecanoyl-[acyl-carrier protein] <=> trans-Dodec-2-enoyl-[acp] + H2O (R04965, EC 4.2.1.59). Catalysed by 3-hydroxyacyl-[acyl-carrier-protein] dehydratase: AX25_13030.
20. trans-Dodec-2-enoyl-[acp] <=> Dodecanoyl-[acyl-carrier protein]. Dodecanoyl-[acyl-carrier protein] + NAD+ <=> trans-Dodec-2-enoyl-[acp] + NADH + H+ (R04724, EC 1.3.1.9). Catalysed by enoyl-[acyl-carrier protein] reductase I: AX25_04985; enoyl-[acyl-carrier protein] reductase II: AX25_04130. Alternatively: Dodecanoyl-[acyl-carrier protein] + NADP+ <=> trans-Dodec-2-enoyl-[acp] + NADPH + H+ (R04725, EC 1.3.1.10, 1.3.1.104). Catalysed by enoyl-[acyl-carrier protein] reductase I: AX25_04985; enoyl-[acyl-carrier protein] reductase III: AX25_08970.
21. Dodecanoyl-[acyl-carrier protein] + Malonyl-[acyl-carrier protein] <=> 3-Oxotetradecanoyl-[acp]. Dodecanoyl-[acyl-carrier protein] + Malonyl-[acyl-carrier protein] <=> 3-Oxotetradecanoyl-[acp] + CO2 + Acyl-carrier protein (R04726, EC 2.3.1.179). Catalysed by 3-oxoacyl-[acyl-carrier-protein] synthase II: AX25_11685.
22. 3-Oxotetradecanoyl-[acp] <=> (3R)-3-Hydroxytetradecanoyl-[acyl-carrier protein]. (3R)-3-Hydroxytetradecanoyl-[acyl-carrier protein] + NADP+ <=> 3-Oxotetradecanoyl-[acp] + NADPH + H+ (R04566, EC 1.1.1.100). Catalysed by 3-oxoacyl-[acyl-carrier protein] reductase: AX25_02130, fabG, AX25_09590.
23. (3R)-3-Hydroxytetradecanoyl-[acyl-carrier protein] <=> trans-Tetradec-2-enoyl-[acp]. (3R)-3-Hydroxytetradecanoyl-[acyl-carrier protein] <=> trans-Tetradec-2-enoyl-[acp] + H2O (R04568, EC 4.2.1.59). Catalysed by 3-hydroxyacyl-[acyl-carrier-protein] dehydratase: AX25_13030.
24. trans-Tetradec-2-enoyl-[acp] <=> Tetradecanoyl-[acp]. Tetradecanoyl-[acp] + NAD+ <=> trans-Tetradec-2-enoyl-[acp] + NADH + H+ (R04966, EC 1.3.1.9). Catalysed by enoyl-[acyl-carrier protein] reductase I: AX25_04985; enoyl-[acyl-carrier protein] reductase II: AX25_04130. Alternatively: Tetradecanoyl-[acp] + NADP+ <=> trans-Tetradec-2-enoyl-[acp] + NADPH + H+ (R04967, EC 1.3.1.10, 1.3.1.104). Catalysed by enoyl-[acyl-carrier protein] reductase I: AX25_04985; enoyl-[acyl-carrier protein] reductase III: AX25_08970.
25. Tetradecanoyl-[acp] + Malonyl-[acyl-carrier protein] <=> 3-Oxohexadecanoyl-[acp]. Tetradecanoyl-[acp] + Malonyl-[acyl-carrier protein] <=> 3-Oxohexadecanoyl-[acp] + CO2 + Acyl-carrier protein (R04968, EC 2.3.1.179). Catalysed by 3-oxoacyl-[acyl-carrier-protein] synthase II: AX25_11685.
26. 3-Oxohexadecanoyl-[acp] <=> (3R)-3-Hydroxypalmitoyl-[acyl-carrier protein]. (3R)-3-Hydroxypalmitoyl-[acyl-carrier protein] + NADP+ <=> 3-Oxohexadecanoyl-[acp] + NADPH + H+ (R04543, EC 1.1.1.100). Catalysed by 3-oxoacyl-[acyl-carrier protein] reductase: AX25_02130, fabG, AX25_09590.
27. (3R)-3-Hydroxypalmitoyl-[acyl-carrier protein] <=> trans-Hexadec-2-enoyl-[acp]. (3R)-3-Hydroxypalmitoyl-[acyl-carrier protein] <=> trans-Hexadec-2-enoyl-[acp] + H2O (R04544, EC 4.2.1.59). Catalysed by 3-hydroxyacyl-[acyl-carrier-protein] dehydratase: AX25_13030.
28. trans-Hexadec-2-enoyl-[acp] <=> Hexadecanoyl-[acp]. Hexadecanoyl-[acp] + NAD+ <=> trans-Hexadec-2-enoyl-[acp] + NADH + H+ (R04969, EC 1.3.1.9). Catalysed by enoyl-[acyl-carrier protein] reductase I: AX25_04985; enoyl-[acyl-carrier protein] reductase II: AX25_04130. Alternatively: Hexadecanoyl-[acp] + NADP+ <=> trans-Hexadec-2-enoyl-[acp] + NADPH + H+ (R04970, EC 1.3.1.10, 1.3.1.104). Catalysed by enoyl-[acyl-carrier protein] reductase I: AX25_04985; enoyl-[acyl-carrier protein] reductase III: AX25_08970.

[Cobalamin biosynthesis, anaerobic, uroporphyrinogen III => sirohydrochlorin => cobyrinate a,c-diamide (module M00924, complete in this genome)]
1. Uroporphyrinogen III <=> Precorrin 2. 2 S-Adenosyl-L-methionine + Uroporphyrinogen III <=> 2 S-Adenosyl-L-homocysteine + Precorrin 2 (R03194, EC 2.1.1.107). Catalysed by uroporphyrinogen III methyltransferase / synthase: AX25_06100.
2. Precorrin 2 <=> Sirohydrochlorin. Precorrin 2 + NAD+ <=> Sirohydrochlorin + NADH + H+ (R03947, EC 1.3.1.76). Catalysed by precorrin-2 dehydrogenase: AX25_05790.
3. Sirohydrochlorin <=> Cobalt-sirohydrochlorin. Sirohydrochlorin + Cobalt ion <=> Cobalt-sirohydrochlorin + 2 H+ (R05807, EC 4.99.1.3). Catalysed by sirohydrochlorin cobaltochelatase: AX25_06105.
4. Cobalt-sirohydrochlorin <=> Cobalt-factor III. Cobalt-sirohydrochlorin + S-Adenosyl-L-methionine <=> Cobalt-factor III + S-Adenosyl-L-homocysteine (R05808, EC 2.1.1.151). Catalysed by precorrin-2/cobalt-factor-2 C20-methyltransferase: AX25_06110.
5. Cobalt-factor III <=> Cobalt-precorrin 4. S-Adenosyl-L-methionine + Cobalt-factor III + Reduced acceptor <=> S-Adenosyl-L-homocysteine + Cobalt-precorrin 4 + Acceptor (R11580, EC 2.1.1.272). Catalysed by precorrin-3B C17-methyltransferase / cobalt-factor III methyltransferase: cbiH (AX25_06090).
6. Cobalt-precorrin 4 <=> Cobalt-precorrin 5A. Cobalt-precorrin 4 + S-Adenosyl-L-methionine <=> Cobalt-precorrin 5A + S-Adenosyl-L-homocysteine (R05810, EC 2.1.1.271). Catalysed by precorrin-4/cobalt-precorrin-4 C11-methyltransferase: cbiF (AX25_06080).
7. Cobalt-precorrin 5A <=> Cobalt-precorrin 5B. Cobalt-precorrin 5A + H2O <=> Cobalt-precorrin 5B + Acetaldehyde (R07772, EC 3.7.1.12). Catalysed by cobalt-precorrin 5A hydrolase: AX25_06085.
8. Cobalt-precorrin 5B <=> Cobalt-precorrin 6. Cobalt-precorrin 5B + S-Adenosyl-L-methionine <=> Cobalt-precorrin 6 + S-Adenosyl-L-homocysteine (R07773, EC 2.1.1.195). Catalysed by cobalt-precorrin-5B (C1)-methyltransferase: cbiD (AX25_06065).
9. Cobalt-precorrin 6 <=> Cobalt-dihydro-precorrin 6. Cobalt-precorrin 6 + NADH + H+ <=> Cobalt-dihydro-precorrin 6 + NAD+ (R05812, EC 1.3.1.106). Catalysed by precorrin-6A/cobalt-precorrin-6A reductase: AX25_06095.
10. Cobalt-dihydro-precorrin 6 <=> Cobalt-precorrin 7. Cobalt-dihydro-precorrin 6 + S-Adenosyl-L-methionine <=> Cobalt-precorrin 7 + S-Adenosyl-L-homocysteine + CO2 (R07774, EC 2.1.1.196). Catalysed by cobalt-precorrin-6B (C15)-methyltransferase: AX25_06075.
11. Cobalt-precorrin 7 <=> Cobalt-precorrin 8. Cobalt-precorrin 7 + S-Adenosyl-L-methionine <=> Cobalt-precorrin 8 + S-Adenosyl-L-homocysteine (R07775, EC 2.1.1.289). Catalysed by cobalt-precorrin-7 (C5)-methyltransferase: AX25_06070.
12. Cobalt-precorrin 8 <=> Cobyrinate (R05814, EC 5.4.99.60). Catalysed by precorrin-8X/cobalt-precorrin-8 methylmutase: cbiC (AX25_06060).
13. Cobyrinate <=> Cob(II)yrinate a,c diamide. Cobyrinate + 2 L-Glutamine + 2 ATP + 2 H2O <=> Cob(II)yrinate a,c diamide + 2 L-Glutamate + 2 ADP + 2 Orthophosphate (R05815, EC 6.3.5.11). Catalysed by cobyrinic acid a,c-diamide synthase: AX25_06050.

[Tetrahydrofolate biosynthesis, GTP => THF (module M00126, complete in this genome)]
1. GTP <=> Formamidopyrimidine nucleoside triphosphate. GTP + H2O <=> Formamidopyrimidine nucleoside triphosphate (R00428, EC 3.5.4.16). Catalysed by GTP cyclohydrolase IA: AX25_10245.
2. Formamidopyrimidine nucleoside triphosphate <=> 2,5-Diaminopyrimidine nucleoside triphosphate. Formamidopyrimidine nucleoside triphosphate + H2O <=> 2,5-Diaminopyrimidine nucleoside triphosphate + Formate (R05046, EC 3.5.4.16). Catalysed by GTP cyclohydrolase IA: AX25_10245.
3. 2,5-Diaminopyrimidine nucleoside triphosphate <=> 2,5-Diamino-6-(5'-triphosphoryl-3',4'-trihydroxy-2'-oxopentyl)-amino-4-oxopyrimidine (R05048, EC 3.5.4.16). Catalysed by GTP cyclohydrolase IA: AX25_10245.
4. 2,5-Diamino-6-(5'-triphosphoryl-3',4'-trihydroxy-2'-oxopentyl)-amino-4-oxopyrimidine <=> 7,8-Dihydroneopterin 3'-triphosphate. 7,8-Dihydroneopterin 3'-triphosphate + H2O <=> 2,5-Diamino-6-(5'-triphosphoryl-3',4'-trihydroxy-2'-oxopentyl)-amino-4-oxopyrimidine (R04639, EC 3.5.4.16). Catalysed by GTP cyclohydrolase IA: AX25_10245.
5. 7,8-Dihydroneopterin 3'-triphosphate <=> Dihydroneopterin phosphate. 7,8-Dihydroneopterin 3'-triphosphate + H2O <=> Dihydroneopterin phosphate + Diphosphate (R04638, EC 3.6.1.67). Catalysed by dihydroneopterin triphosphate diphosphatase: AX25_14160.
6. Dihydroneopterin phosphate <=> 7,8-Dihydroneopterin. Reaction R04621.
7. 7,8-Dihydroneopterin <=> 6-(Hydroxymethyl)-7,8-dihydropterin. 7,8-Dihydroneopterin <=> Glycolaldehyde + 6-(Hydroxymethyl)-7,8-dihydropterin (R03504, EC 4.1.2.25). Catalysed by 7,8-dihydroneopterin aldolase/epimerase/oxygenase: AX25_01245.
8. 6-(Hydroxymethyl)-7,8-dihydropterin <=> 6-Hydroxymethyl-7,8-dihydropterin diphosphate. ATP + 6-(Hydroxymethyl)-7,8-dihydropterin <=> AMP + 6-Hydroxymethyl-7,8-dihydropterin diphosphate (R03503, EC 2.7.6.3). Catalysed by 2-amino-4-hydroxy-6-hydroxymethyldihydropteridine diphosphokinase: AX25_01250.
9. From the product of step 7: 6-(Hydroxymethyl)-7,8-dihydropterin <=> Dihydropteroate. 6-(Hydroxymethyl)-7,8-dihydropterin + 4-Aminobenzoate <=> Dihydropteroate + H2O (R03066, EC 2.5.1.15). Catalysed by dihydropteroate synthase: AX25_01240.
10. From the product of step 8: 6-Hydroxymethyl-7,8-dihydropterin diphosphate <=> Dihydropteroate. 6-Hydroxymethyl-7,8-dihydropterin diphosphate + 4-Aminobenzoate <=> Diphosphate + Dihydropteroate (R03067, EC 2.5.1.15). Catalysed by dihydropteroate synthase: AX25_01240.
11. Dihydropteroate <=> Dihydrofolate. ATP + Dihydropteroate + L-Glutamate <=> ADP + Orthophosphate + Dihydrofolate (R02237, EC 6.3.2.12, 6.3.2.17). Catalysed by dihydrofolate synthase / folylpolyglutamate synthase: AX25_08045.
12. Dihydrofolate <=> Tetrahydrofolate. Tetrahydrofolate + NAD+ <=> Dihydrofolate + NADH + H+ (R00936, EC 1.5.1.3). Catalysed by dihydrofolate reductase: AX25_09930. Alternatively: Tetrahydrofolate + NADP+ <=> Dihydrofolate + NADPH + H+ (R00939, EC 1.5.1.3). Catalysed by dihydrofolate reductase: AX25_09930.

[Pentose phosphate pathway (Pentose phosphate cycle) (module M00004, complete in this genome)]
1. beta-D-Glucose 6-phosphate <=> D-Glucono-1,5-lactone 6-phosphate. beta-D-Glucose 6-phosphate + NADP+ <=> D-Glucono-1,5-lactone 6-phosphate + NADPH + H+ (R02736, EC 1.1.1.363, 1.1.1.49). Catalysed by glucose-6-phosphate 1-dehydrogenase: AX25_10475. Alternatively: beta-D-Glucose 6-phosphate + NAD+ <=> D-Glucono-1,5-lactone 6-phosphate + NADH + H+ (R10907, EC 1.1.1.363). Catalysed by glucose-6-phosphate 1-dehydrogenase: AX25_10475.
2. D-Glucono-1,5-lactone 6-phosphate <=> 6-Phospho-D-gluconate. D-Glucono-1,5-lactone 6-phosphate + H2O <=> 6-Phospho-D-gluconate (R02035, EC 3.1.1.31). Catalysed by 6-phosphogluconolactonase: AX25_02770.
3. 6-Phospho-D-gluconate <=> D-Ribulose 5-phosphate. 6-Phospho-D-gluconate + NADP+ <=> D-Ribulose 5-phosphate + CO2 + NADPH + H+ (R01528, EC 1.1.1.44). Catalysed by 6-phosphogluconate dehydrogenase: AX25_07120. Alternatively: 6-Phospho-D-gluconate + NAD+ <=> D-Ribulose 5-phosphate + CO2 + NADH + H+ (R10221, EC 1.1.1.343). Catalysed by 6-phosphogluconate dehydrogenase: AX25_07120.
4. D-Ribulose 5-phosphate <=> D-Xylulose 5-phosphate (R01529, EC 5.1.3.1). Catalysed by ribulose-phosphate 3-epimerase: AX25_02410, AX25_02440, AX25_03720, AX25_09645, AX25_13805, AX25_13815.
5. From the product of step 3: D-Ribulose 5-phosphate <=> D-Ribose 5-phosphate. D-Ribose 5-phosphate <=> D-Ribulose 5-phosphate (R01056, EC 5.3.1.6). Catalysed by ribose 5-phosphate isomerase A: AX25_05015; ribose 5-phosphate isomerase B: AX25_02405, AX25_03725, AX25_13820, AX25_13885.
6. D-Ribose 5-phosphate + D-Xylulose 5-phosphate <=> Sedoheptulose 7-phosphate + D-Glyceraldehyde 3-phosphate. Sedoheptulose 7-phosphate + D-Glyceraldehyde 3-phosphate <=> D-Ribose 5-phosphate + D-Xylulose 5-phosphate (R01641, EC 2.2.1.1). Catalysed by transketolase: AX25_05290, AX25_05295, AX25_06760, AX25_13810.
7. Sedoheptulose 7-phosphate + D-Glyceraldehyde 3-phosphate <=> D-Erythrose 4-phosphate + D-Fructose 6-phosphate (R08575, EC 2.2.1.2). Catalysed by transaldolase: AX25_14410.
8. D-Erythrose 4-phosphate + D-Xylulose 5-phosphate <=> D-Fructose 6-phosphate + D-Glyceraldehyde 3-phosphate. D-Fructose 6-phosphate + D-Glyceraldehyde 3-phosphate <=> D-Erythrose 4-phosphate + D-Xylulose 5-phosphate (R01067, EC 2.2.1.1). Catalysed by transketolase: AX25_05290, AX25_05295, AX25_06760, AX25_13810.
9. D-Fructose 6-phosphate <=> alpha-D-Glucose 6-phosphate. alpha-D-Glucose 6-phosphate <=> D-Fructose 6-phosphate (R13199, EC 5.3.1.9). Catalysed by glucose-6-phosphate isomerase: pgi (AX25_12230).
10. alpha-D-Glucose 6-phosphate <=> beta-D-Glucose 6-phosphate (R02739, EC 5.3.1.9). Catalysed by glucose-6-phosphate isomerase: pgi.

[Valine/isoleucine biosynthesis, pyruvate => valine / 2-oxobutanoate => isoleucine (module M00019, complete in this genome)]
1. Pyruvate <=> (S)-2-Acetolactate. (S)-2-Acetolactate + CO2 <=> 2 Pyruvate (R00226, EC 2.2.1.6). Catalysed by acetolactate synthase I/II/III large subunit: AX25_10505, AX25_10615; acetolactate synthase I/III small subunit: AX25_10510.
2. (S)-2-Acetolactate <=> 3-Hydroxy-3-methyl-2-oxobutanoic acid (R05071, EC 1.1.1.86). Catalysed by ketol-acid reductoisomerase: AX25_10515.
3. 3-Hydroxy-3-methyl-2-oxobutanoic acid => (R)-2,3-Dihydroxy-3-methylbutanoate. (R)-2,3-Dihydroxy-3-methylbutanoate + NADP+ <=> 3-Hydroxy-3-methyl-2-oxobutanoic acid + NADPH + H+ (R04440, EC 1.1.1.86). Catalysed by ketol-acid reductoisomerase: AX25_10515.
- Alternative to steps 2-3: (S)-2-Acetolactate => (R)-2,3-Dihydroxy-3-methylbutanoate. (R)-2,3-Dihydroxy-3-methylbutanoate + NADP+ <=> (S)-2-Acetolactate + NADPH + H+ (R04439, EC 1.1.1.86). Catalysed by ketol-acid reductoisomerase: AX25_10515.
4. (R)-2,3-Dihydroxy-3-methylbutanoate <=> 3-Methyl-2-oxobutanoic acid. (R)-2,3-Dihydroxy-3-methylbutanoate <=> 3-Methyl-2-oxobutanoic acid + H2O (R04441, EC 4.2.1.9). Catalysed by dihydroxy-acid dehydratase: AX25_10500.
5. 3-Methyl-2-oxobutanoic acid <=> L-Valine. L-Valine + 2-Oxoglutarate <=> 3-Methyl-2-oxobutanoic acid + L-Glutamate (R01214, EC 2.6.1.42). Catalysed by branched-chain amino acid aminotransferase: AX25_05030.
6. New starting compound: 2-Oxobutanoate <=> (S)-2-Aceto-2-hydroxybutanoate. Pyruvate + 2-Oxobutanoate <=> (S)-2-Aceto-2-hydroxybutanoate + CO2 (R08648, EC 2.2.1.6). Catalysed by acetolactate synthase I/II/III large subunit: AX25_10505, AX25_10615; acetolactate synthase I/III small subunit: AX25_10510.
7. (S)-2-Aceto-2-hydroxybutanoate <=> (R)-3-Hydroxy-3-methyl-2-oxopentanoate (R05069, EC 1.1.1.86). Catalysed by ketol-acid reductoisomerase: AX25_10515.
8. (R)-3-Hydroxy-3-methyl-2-oxopentanoate => (R)-2,3-Dihydroxy-3-methylpentanoate. (R)-2,3-Dihydroxy-3-methylpentanoate + NADP+ <=> (R)-3-Hydroxy-3-methyl-2-oxopentanoate + NADPH + H+ (R05068, EC 1.1.1.86). Catalysed by ketol-acid reductoisomerase: AX25_10515.
9. (R)-2,3-Dihydroxy-3-methylpentanoate <=> (S)-3-Methyl-2-oxopentanoic acid. (R)-2,3-Dihydroxy-3-methylpentanoate <=> (S)-3-Methyl-2-oxopentanoic acid + H2O (R05070, EC 4.2.1.9). Catalysed by dihydroxy-acid dehydratase: AX25_10500.
10. (S)-3-Methyl-2-oxopentanoic acid <=> L-Isoleucine. L-Isoleucine + 2-Oxoglutarate <=> (S)-3-Methyl-2-oxopentanoic acid + L-Glutamate (R02199, EC 2.6.1.42). Catalysed by branched-chain amino acid aminotransferase: AX25_05030.

[De novo purine biosynthesis, PRPP + glutamine => IMP (module M00048, complete in this genome)]
1. 5-Phospho-alpha-D-ribose 1-diphosphate + L-Glutamine <=> 5-Phosphoribosylamine. 5-Phosphoribosylamine + Diphosphate + L-Glutamate <=> L-Glutamine + 5-Phospho-alpha-D-ribose 1-diphosphate + H2O (R01072, EC 2.4.2.14). Catalysed by amidophosphoribosyltransferase: AX25_09380.
2. 5-Phosphoribosylamine <=> 5'-Phosphoribosylglycinamide. ATP + 5-Phosphoribosylamine + Glycine <=> ADP + Orthophosphate + 5'-Phosphoribosylglycinamide (R04144, EC 6.3.4.13). Catalysed by phosphoribosylamine---glycine ligase: AX25_09360.
3. 5'-Phosphoribosylglycinamide <=> 5'-Phosphoribosyl-N-formylglycinamide. 10-Formyltetrahydrofolate + 5'-Phosphoribosylglycinamide <=> Tetrahydrofolate + 5'-Phosphoribosyl-N-formylglycinamide (R04325, EC 2.1.2.2). Catalysed by phosphoribosylglycinamide formyltransferase 1: AX25_09370.
4. 5'-Phosphoribosyl-N-formylglycinamide <=> 2-(Formamido)-N1-(5'-phosphoribosyl)acetamidine. ATP + 5'-Phosphoribosyl-N-formylglycinamide + L-Glutamine + H2O <=> ADP + Orthophosphate + 2-(Formamido)-N1-(5'-phosphoribosyl)acetamidine + L-Glutamate (R04463, EC 6.3.5.3). Catalysed by phosphoribosylformylglycinamidine synthase subunit PurS: AX25_09395; phosphoribosylformylglycinamidine synthase subunit PurQ / glutaminase: AX25_09390; phosphoribosylformylglycinamidine synthase subunit PurL: AX25_09385.
5. 2-(Formamido)-N1-(5'-phosphoribosyl)acetamidine <=> Aminoimidazole ribotide. ATP + 2-(Formamido)-N1-(5'-phosphoribosyl)acetamidine <=> ADP + Orthophosphate + Aminoimidazole ribotide (R04208, EC 6.3.3.1). Catalysed by phosphoribosylformylglycinamidine cyclo-ligase: AX25_09375.
6. Aminoimidazole ribotide <=> 5-Carboxyamino-1-(5-phospho-D-ribosyl)imidazole. ATP + Aminoimidazole ribotide + HCO3- <=> ADP + Orthophosphate + 5-Carboxyamino-1-(5-phospho-D-ribosyl)imidazole (R07404, EC 6.3.4.18). Catalysed by 5-(carboxyamino)imidazole ribonucleotide synthase: AX25_09410.
7. 5-Carboxyamino-1-(5-phospho-D-ribosyl)imidazole <=> 1-(5-Phospho-D-ribosyl)-5-amino-4-imidazolecarboxylate (R07405, EC 5.4.99.18). Catalysed by 5-(carboxyamino)imidazole ribonucleotide mutase: AX25_09415.
8. 1-(5-Phospho-D-ribosyl)-5-amino-4-imidazolecarboxylate <=> 1-(5'-Phosphoribosyl)-5-amino-4-(N-succinocarboxamide)-imidazole. ATP + 1-(5-Phospho-D-ribosyl)-5-amino-4-imidazolecarboxylate + L-Aspartate <=> ADP + Orthophosphate + 1-(5'-Phosphoribosyl)-5-amino-4-(N-succinocarboxamide)-imidazole (R04591, EC 6.3.2.6). Catalysed by phosphoribosylaminoimidazole-succinocarboxamide synthase: AX25_09400.
9. 1-(5'-Phosphoribosyl)-5-amino-4-(N-succinocarboxamide)-imidazole <=> 1-(5'-Phosphoribosyl)-5-amino-4-imidazolecarboxamide. 1-(5'-Phosphoribosyl)-5-amino-4-(N-succinocarboxamide)-imidazole <=> Fumarate + 1-(5'-Phosphoribosyl)-5-amino-4-imidazolecarboxamide (R04559, EC 4.3.2.2). Catalysed by adenylosuccinate lyase: AX25_09405.
10. 1-(5'-Phosphoribosyl)-5-amino-4-imidazolecarboxamide <=> 1-(5'-Phosphoribosyl)-5-formamido-4-imidazolecarboxamide. 10-Formyltetrahydrofolate + 1-(5'-Phosphoribosyl)-5-amino-4-imidazolecarboxamide <=> Tetrahydrofolate + 1-(5'-Phosphoribosyl)-5-formamido-4-imidazolecarboxamide (R04560, EC 2.1.2.3). Catalysed by phosphoribosylaminoimidazolecarboxamide formyltransferase / IMP cyclohydrolase: purH (AX25_09365).
11. 1-(5'-Phosphoribosyl)-5-formamido-4-imidazolecarboxamide <=> IMP. IMP + H2O <=> 1-(5'-Phosphoribosyl)-5-formamido-4-imidazolecarboxamide (R01127, EC 3.5.4.10). Catalysed by phosphoribosylaminoimidazolecarboxamide formyltransferase / IMP cyclohydrolase: purH.

[Histidine biosynthesis, PRPP => histidine (module M00026, complete in this genome)]
1. 5-Phospho-alpha-D-ribose 1-diphosphate <=> 1-(5-Phospho-D-ribosyl)-ATP. 1-(5-Phospho-D-ribosyl)-ATP + Diphosphate <=> ATP + 5-Phospho-alpha-D-ribose 1-diphosphate (R01071, EC 2.4.2.17). Catalysed by ATP phosphoribosyltransferase: AX25_02820; ATP phosphoribosyltransferase regulatory subunit: AX25_02825.
2. 1-(5-Phospho-D-ribosyl)-ATP <=> Phosphoribosyl-AMP. 1-(5-Phospho-D-ribosyl)-ATP + H2O <=> Phosphoribosyl-AMP + Diphosphate (R04035, EC 3.6.1.31). Catalysed by phosphoribosyl-ATP pyrophosphohydrolase: AX25_02785.
3. Phosphoribosyl-AMP <=> 5-(5-Phospho-D-ribosylaminoformimino)-1-(5-phosphoribosyl)-imidazole-4-carboxamide. Phosphoribosyl-AMP + H2O <=> 5-(5-Phospho-D-ribosylaminoformimino)-1-(5-phosphoribosyl)-imidazole-4-carboxamide (R04037, EC 3.5.4.19). Catalysed by phosphoribosyl-AMP cyclohydrolase: AX25_02790.
4. 5-(5-Phospho-D-ribosylaminoformimino)-1-(5-phosphoribosyl)-imidazole-4-carboxamide <=> N-(5'-Phospho-D-1'-ribulosylformimino)-5-amino-1-(5''-phospho-D-ribosyl)-4-imidazolecarboxamide (R04640, EC 5.3.1.16). Catalysed by phosphoribosylformimino-5-aminoimidazole carboxamide ribotide isomerase: AX25_02800.
5. N-(5'-Phospho-D-1'-ribulosylformimino)-5-amino-1-(5''-phospho-D-ribosyl)-4-imidazolecarboxamide <=> D-erythro-1-(Imidazol-4-yl)glycerol 3-phosphate. N-(5'-Phospho-D-1'-ribulosylformimino)-5-amino-1-(5''-phospho-D-ribosyl)-4-imidazolecarboxamide + L-Glutamine <=> D-erythro-1-(Imidazol-4-yl)glycerol 3-phosphate + 1-(5'-Phosphoribosyl)-5-amino-4-imidazolecarboxamide + L-Glutamate (R04558, EC 4.3.2.10). Catalysed by imidazole glycerol-phosphate synthase subunit HisF: AX25_02795; imidazole glycerol-phosphate synthase subunit HisH: hisH (AX25_02805).
6. D-erythro-1-(Imidazol-4-yl)glycerol 3-phosphate <=> 3-(Imidazol-4-yl)-2-oxopropyl phosphate. D-erythro-1-(Imidazol-4-yl)glycerol 3-phosphate <=> 3-(Imidazol-4-yl)-2-oxopropyl phosphate + H2O (R03457, EC 4.2.1.19). Catalysed by imidazoleglycerol-phosphate dehydratase: hisB (AX25_02810).
7. 3-(Imidazol-4-yl)-2-oxopropyl phosphate <=> L-Histidinol phosphate. L-Histidinol phosphate + 2-Oxoglutarate <=> 3-(Imidazol-4-yl)-2-oxopropyl phosphate + L-Glutamate (R03243, EC 2.6.1.9). Catalysed by histidinol-phosphate aminotransferase: AX25_10205.
8. L-Histidinol phosphate <=> L-Histidinol. L-Histidinol phosphate + H2O <=> L-Histidinol + Orthophosphate (R03013, EC 3.1.3.15). Catalysed by histidinol-phosphatase (PHP family): AX25_02830.
9. L-Histidinol <=> L-Histidinal. L-Histidinol + NAD+ <=> L-Histidinal + NADH + H+ (R03012, EC 1.1.1.23). Catalysed by histidinol dehydrogenase: AX25_02815.
10. L-Histidinal <=> L-Histidine. L-Histidinal + H2O + NAD+ <=> L-Histidine + NADH + H+ (R01163, EC 1.1.1.23). Catalysed by histidinol dehydrogenase: AX25_02815.

[Glycolysis (Embden-Meyerhof pathway), glucose => pyruvate (module M00001, complete in this genome)]
1. alpha-D-Glucose <=> alpha-D-Glucose 6-phosphate. ATP + alpha-D-Glucose <=> ADP + alpha-D-Glucose 6-phosphate (R01786, EC 2.7.1.2). Catalysed by glucokinase: AX25_02540, AX25_06930.
2. alpha-D-Glucose 6-phosphate <=> D-Fructose 6-phosphate. Reaction R13199 (pgi), as in step 9 of module M00004.
3. D-Fructose 6-phosphate <=> D-Fructose 1,6-bisphosphate. ATP + D-Fructose 6-phosphate <=> ADP + D-Fructose 1,6-bisphosphate (R00756, EC 2.7.1.11). Catalysed by 6-phosphofructokinase 1: AX25_08145.
4. D-Fructose 1,6-bisphosphate <=> Glycerone phosphate + D-Glyceraldehyde 3-phosphate (R01068, EC 4.1.2.13). Catalysed by fructose-bisphosphate aldolase, class II: AX25_01830, AX25_11365, AX25_11370.
5. Glycerone phosphate <=> D-Glyceraldehyde 3-phosphate. D-Glyceraldehyde 3-phosphate <=> Glycerone phosphate (R01015, EC 5.3.1.1). Catalysed by triosephosphate isomerase (TIM): AX25_12660.
6. D-Glyceraldehyde 3-phosphate <=> 3-Phospho-D-glyceroyl phosphate. D-Glyceraldehyde 3-phosphate + Orthophosphate + NAD+ <=> 3-Phospho-D-glyceroyl phosphate + NADH + H+ (R01061, EC 1.2.1.12). Catalysed by glyceraldehyde 3-phosphate dehydrogenase (phosphorylating): AX25_12670.
7. 3-Phospho-D-glyceroyl phosphate <=> 3-Phospho-D-glycerate. ATP + 3-Phospho-D-glycerate <=> ADP + 3-Phospho-D-glyceroyl phosphate (R01512, EC 2.7.2.3). Catalysed by phosphoglycerate kinase: AX25_12665.
8. 3-Phospho-D-glycerate <=> 2-Phospho-D-glycerate. 2-Phospho-D-glycerate <=> 3-Phospho-D-glycerate (R01518, EC 5.4.2.11, 5.4.2.12). Catalysed by 2,3-bisphosphoglycerate-dependent phosphoglycerate mutase: gpmA (AX25_11705); 2,3-bisphosphoglycerate-independent phosphoglycerate mutase: AX25_12655.
9. 2-Phospho-D-glycerate <=> Phosphoenolpyruvate. 2-Phospho-D-glycerate <=> Phosphoenolpyruvate + H2O (R00658, EC 4.2.1.11). Catalysed by enolase 1/2/3: eno (AX25_12650).
10. Phosphoenolpyruvate <=> Pyruvate. ATP + Pyruvate <=> ADP + Phosphoenolpyruvate (R00200, EC 2.7.1.40). Catalysed by pyruvate kinase: AX25_08140.

[Lysine biosynthesis, acetyl-DAP pathway, aspartate => lysine (module M00525, complete in this genome)]
1. L-Aspartate <=> 4-Phospho-L-aspartate. ATP + L-Aspartate <=> ADP + 4-Phospho-L-aspartate (R00480, EC 2.7.2.4). Catalysed by aspartate kinase: AX25_06315, AX25_07470, AX25_12265.
2. 4-Phospho-L-aspartate <=> L-Aspartate 4-semialdehyde. L-Aspartate 4-semialdehyde + Orthophosphate + NADP+ <=> 4-Phospho-L-aspartate + NADPH + H+ (R02291, EC 1.2.1.11). Catalysed by aspartate-semialdehyde dehydrogenase: AX25_07475.
3. L-Aspartate 4-semialdehyde <=> (2S,4S)-4-Hydroxy-2,3,4,5-tetrahydrodipicolinate. L-Aspartate 4-semialdehyde + Pyruvate <=> (2S,4S)-4-Hydroxy-2,3,4,5-tetrahydrodipicolinate + H2O (R10147, EC 4.3.3.7). Catalysed by 4-hydroxy-tetrahydrodipicolinate synthase: AX25_07465.
4. (2S,4S)-4-Hydroxy-2,3,4,5-tetrahydrodipicolinate <=> 2,3,4,5-Tetrahydrodipicolinate. 2,3,4,5-Tetrahydrodipicolinate + NAD+ + H2O <=> (2S,4S)-4-Hydroxy-2,3,4,5-tetrahydrodipicolinate + NADH + H+ (R04198, EC 1.17.1.8). Catalysed by 4-hydroxy-tetrahydrodipicolinate reductase: AX25_10115. Alternatively: 2,3,4,5-Tetrahydrodipicolinate + NADP+ + H2O <=> (2S,4S)-4-Hydroxy-2,3,4,5-tetrahydrodipicolinate + NADPH + H+ (R04199, EC 1.17.1.8). Catalysed by 4-hydroxy-tetrahydrodipicolinate reductase: AX25_10115.
5. 2,3,4,5-Tetrahydrodipicolinate <=> N-Acetyl-L-2-amino-6-oxopimelate. 2,3,4,5-Tetrahydrodipicolinate + Acetyl-CoA + H2O <=> N-Acetyl-L-2-amino-6-oxopimelate + CoA (R04364, EC 2.3.1.89). Catalysed by tetrahydrodipicolinate N-acetyltransferase: AX25_05185.
6. N-Acetyl-L-2-amino-6-oxopimelate <=> N6-Acetyl-LL-2,6-diaminoheptanedioate. N6-Acetyl-LL-2,6-diaminoheptanedioate + 2-Oxoglutarate <=> N-Acetyl-L-2-amino-6-oxopimelate + L-Glutamate (R04467, EC 2.6.1.-). Catalysed by aminotransferase: AX25_05160.
7. N6-Acetyl-LL-2,6-diaminoheptanedioate <=> LL-2,6-Diaminoheptanedioate. N6-Acetyl-LL-2,6-diaminoheptanedioate + H2O <=> Acetate + LL-2,6-Diaminoheptanedioate (R02733, EC 3.5.1.47). Catalysed by N-acetyldiaminopimelate deacetylase: AX25_05190.
8. LL-2,6-Diaminoheptanedioate <=> meso-2,6-Diaminoheptanedioate (R02735, EC 5.1.1.7). Catalysed by diaminopimelate epimerase: AX25_10675.
9. meso-2,6-Diaminoheptanedioate <=> L-Lysine. meso-2,6-Diaminoheptanedioate <=> L-Lysine + CO2 (R00451, EC 4.1.1.20). Catalysed by diaminopimelate decarboxylase: AX25_10340.

[Methionine biosynthesis, aspartate => homoserine => methionine (module M00017, complete in this genome)]
1. L-Aspartate <=> 4-Phospho-L-aspartate. Reaction R00480 (AX25_06315, AX25_07470, AX25_12265), as in step 1 of module M00525.
2. 4-Phospho-L-aspartate <=> L-Aspartate 4-semialdehyde. Reaction R02291 (AX25_07475), as in step 2 of module M00525.
3. L-Aspartate 4-semialdehyde <=> L-Homoserine. L-Homoserine + NAD+ <=> L-Aspartate 4-semialdehyde + NADH + H+ (R01773, EC 1.1.1.3). Catalysed by homoserine dehydrogenase: AX25_13145. Alternatively: L-Homoserine + NADP+ <=> L-Aspartate 4-semialdehyde + NADPH + H+ (R01775, EC 1.1.1.3). Catalysed by homoserine dehydrogenase: AX25_13145.
4. L-Homoserine <=> O-Succinyl-L-homoserine. Succinyl-CoA + L-Homoserine <=> CoA + O-Succinyl-L-homoserine (R01777, EC 2.3.1.46). Catalysed by homoserine O-acetyltransferase/O-succinyltransferase: AX25_02960.
5. O-Succinyl-L-homoserine <=> L-Cystathionine. O-Succinyl-L-homoserine + L-Cysteine <=> L-Cystathionine + Succinate (R03260, EC 2.5.1.48). Catalysed by cystathionine gamma-synthase: AX25_08810.
6. From the product of step 3: L-Homoserine <=> O-Phospho-L-homoserine. ATP + L-Homoserine <=> ADP + O-Phospho-L-homoserine (R01771, EC 2.7.1.39). Catalysed by homoserine kinase: AX25_13135.
7. O-Phospho-L-homoserine <=> L-Cystathionine. Reaction R13363.
8. L-Cystathionine <=> L-Homocysteine. L-Cystathionine + H2O <=> L-Homocysteine + Ammonia + Pyruvate (R01286, EC 4.4.1.13). Catalysed by cysteine-S-conjugate beta-lyase: AX25_08805; cysteine-S-conjugate beta-lyase: AX25_12245.
9. L-Homocysteine <=> L-Methionine. 5-Methyltetrahydrofolate + L-Homocysteine <=> Tetrahydrofolate + L-Methionine (R00946, EC 2.1.1.13). Catalysed by methionine synthase / methylenetetrahydrofolate reductase (NADH): AX25_08800. Alternatively: 5-Methyltetrahydropteroyltri-L-glutamate + L-Homocysteine <=> Tetrahydropteroyltri-L-glutamate + L-Methionine (R04405, EC 2.1.1.14). Catalysed by 5-methyltetrahydropteroyltriglutamate--homocysteine methyltransferase: AX25_08815.

[Menaquinone biosynthesis, chorismate (+ polyprenyl-PP) => menaquinol (module M00116, complete in this genome)]
1. Chorismate <=> Isochorismate (R01717, EC 5.4.4.2). Catalysed by menaquinone-specific isochorismate synthase: AX25_08790.
2. Isochorismate <=> 2-Succinyl-5-enolpyruvyl-6-hydroxy-3-cyclohexene-1-carboxylate. Isochorismate + 2-Oxoglutarate <=> 2-Succinyl-5-enolpyruvyl-6-hydroxy-3-cyclohexene-1-carboxylate + CO2 (R08165, EC 2.2.1.9). Catalysed by 2-succinyl-5-enolpyruvyl-6-hydroxy-3-cyclohexene-1-carboxylate synthase: AX25_08785.
3. 2-Succinyl-5-enolpyruvyl-6-hydroxy-3-cyclohexene-1-carboxylate <=> (1R,6R)-6-Hydroxy-2-succinylcyclohexa-2,4-diene-1-carboxylate. 2-Succinyl-5-enolpyruvyl-6-hydroxy-3-cyclohexene-1-carboxylate <=> (1R,6R)-6-Hydroxy-2-succinylcyclohexa-2,4-diene-1-carboxylate + Pyruvate (R08166, EC 4.2.99.20). Catalysed by 2-succinyl-6-hydroxy-2,4-cyclohexadiene-1-carboxylate synthase: AX25_08780.
